One subsystem of C_beijerinckii_13821 (DriesClose/Validation-PaRMMoSaHN), a genome-scale metabolic model of an organism or community that the file does not name: 14 reactions and 13 genes.

1. glutamate racemase, EC 5.1.1.3
   L-Glutamate ⇌ D-Glutamate  (cytosol)
   Genes: EGBHEG_13935 or EGBHEG_22985

2. UDP-N-acetylmuramoyl-L-alanine:D-glutamate ligase(ADP-forming), EC 6.3.2.9
   ATP + D-Glutamate + UDP-N-acetylmuramoyl-L-alanine → Phosphate + H+ + ADP + UDP-N-acetylmuramoyl-L-alanyl-D-glutamate  (cytosol)
   Genes: EGBHEG_22550

3. UDP-N-acetylmuramoyl-L-alanyl-D-glutamate:(L)-meso-2,6-diaminoheptanedioate gamma-ligase (ADP-forming), EC 6.3.2.13
   ATP + meso-2,6-Diaminopimelate + UDP-N-acetylmuramoyl-L-alanyl-D-glutamate → Phosphate + H+ + ADP + UDP-N-acetylmuramoyl-L-alanyl-D-gamma-glutamyl-meso-2-6-diaminopimelate  (cytosol)
   Genes: EGBHEG_20235 or EGBHEG_21810

4. UDP-N-acetylmuramoyl-L-alanyl-D-glutamyl-meso-2,6-diaminoheptanedioate:D-alanyl-D-alanine ligase(ADP-forming), EC 6.3.2.10
   ATP + Ala-Ala + UDP-N-acetylmuramoyl-L-alanyl-D-gamma-glutamyl-meso-2-6-diaminopimelate → Phosphate + H+ + ADP + UDP-N-acetylmuramoyl-L-alanyl-D-glutamyl-6-carboxy-L-lysyl-D-alanyl- D-alanine  (cytosol)
   Genes: EGBHEG_21815

5. UDP-N-acetylmuramoyl-L-alanyl-gamma-D-glutamyl-meso-2,6-diaminopimeloyl-D-alanyl-D-alanine:undecaprenyl-phosphate phospho-N-acetylmuramoyl-pentapeptide-transferase, EC 2.7.8.13
   Undecaprenylphosphate + UDP-N-acetylmuramoyl-L-alanyl-D-glutamyl-6-carboxy-L-lysyl-D-alanyl- D-alanine ⇌ UMP + Undecaprenyl-diphospho-N-acetylmuramoyl-L-alanyl-D-glutamyl-meso-2-6-diaminopimeloyl-D-alanyl-D-alanine  (cytosol)
   Genes: EGBHEG_21820

6. UDPMurAc(oyl-L-Ala-D-gamma-Glu-L-Lys-D-Ala-D-Ala):undecaprenyl-phosphate phospho-N-acetylmuramoyl-pentapeptide-transferase, EC 2.7.8.13
   Undecaprenylphosphate + UDPMurAc(oyl-L-Ala-D-gamma-Glu-L-Lys-D-Ala-D-Ala) ⇌ UMP + MurAc(oyl-L-Ala-D-gamma-Glu-L-Lys-D-Ala-D-Ala)-diphospho- undecaprenol  (cytosol)
   Genes: EGBHEG_21820

7. UDP-N-acetyl-D-glucosamine:N-acetyl-alpha-D-muramyl(oyl-L-Ala-gamma-D-Glu-L-Lys-D-Ala-D-Ala)-diphosphoundecaprenol 4-beta-N-acetylglucosaminlytransferase, EC 2.4.1.227
   UDP-N-acetylglucosamine + MurAc(oyl-L-Ala-D-gamma-Glu-L-Lys-D-Ala-D-Ala)-diphospho- undecaprenol ⇌ UDP + Undecaprenyl-diphospho-N-acetylmuramoyl-(N-acetylglucosamine)-L-alanyl-gamma-D-glutamyl-L-lysyl-D-alanyl-D-alanine  (cytosol)
   Genes: EGBHEG_09715

8. UDP-N-acetyl-D-glucosamine:undecaprenyl-diphospho-N-acetylmuramoyl-L-alanyl-gamma-D-glutamyl-meso-2,6-diaminopimeloyl-D-alanyl-D-alanine 4-beta-N-acetylglucosaminlytransferase, EC 2.4.1.227
   UDP-N-acetylglucosamine + Undecaprenyl-diphospho-N-acetylmuramoyl-L-alanyl-D-glutamyl-meso-2-6-diaminopimeloyl-D-alanyl-D-alanine ⇌ UDP + Undecaprenyl-diphospho-N-acetylmuramoyl--N-acetylglucosamine-L-ala-D-glu-meso-2-6-diaminopimeloyl-D-ala-D-ala  (cytosol)
   Genes: EGBHEG_09715

9. Phosphoenolpyruvate:UDP-N-acetyl-D-glucosamine 1-carboxyvinyl-transferase, EC 2.5.1.7
   Phosphoenolpyruvate + UDP-N-acetylglucosamine → Phosphate + UDP-N-acetylglucosamine enolpyruvate  (cytosol)
   Genes: EGBHEG_11655 or EGBHEG_24780

10. UDP-N-acetylmuramate:NADP+ oxidoreductase, EC 1.3.1.98, 1.1.1.158
   H+ + NADH + UDP-N-acetylglucosamine enolpyruvate → NAD + UDP-MurNAc  (cytosol)
   Genes: EGBHEG_06815

11. UDP-N-acetylmuramate:L-alanine ligase (ADP-forming), EC 6.3.2.8
   ATP + L-Alanine + UDP-MurNAc → Phosphate + H+ + ADP + UDP-N-acetylmuramoyl-L-alanine  (cytosol)
   Genes: EGBHEG_22760

12. UDP-N-acetylmuramate:NADP+ oxidoreductase, EC 1.3.1.98, 1.1.1.158
   H+ + NADPH + UDP-N-acetylglucosamine enolpyruvate → NADP + UDP-MurNAc  (cytosol)
   Genes: EGBHEG_06815

13. D-AlanineD-Alanine ligase (ADP-forming), EC 6.3.2.4
   ATP + 2 D-Alanine → Phosphate + H+ + ADP + Ala-Ala  (cytosol)
   Genes: EGBHEG_25850

14. UDP-N-acetylmuramoyl-L-alanyl-D-glutamyl-L-lysine:alanyl-D-alanine ligase (ADP-forming), EC 6.3.2.10
   ATP + Ala-Ala + UDP-N-acetylmuramoyl-L-alanyl-D-glutamyl-L-lysine → Phosphate + H+ + ADP + UDP-N-acetylmuramoyl-L-alanyl-D-glutamyl-L-lysyl-D-alanyl-D-alanine  (cytosol)
   Genes: EGBHEG_21815

Genes: EGBHEG_13935, EGBHEG_22985, EGBHEG_11655, EGBHEG_24780, EGBHEG_25850, EGBHEG_22550, EGBHEG_20235, EGBHEG_21810, EGBHEG_06815, EGBHEG_22760, EGBHEG_21815, EGBHEG_09715, EGBHEG_21820

Subsystem: PEPTIDOGLYCANSYN-PWY2